# Cardiolipin Biosynthesis CL(14:1(11Z)/18:1(9Z)/18:1(9Z)/22:1(9Z)) (SMP0009457, PW010315)

Organism: Saccharomyces cerevisiae
Category: Metabolic

## Description
The biosynthesis of cardiolipin (CL) begins in the endoplasmic reticulum. Glycerone phosphate interacts with an NADPH resulting in the release of NADP and glycerol 3-phosphate. Glycerol 3-phosphate reacts with glycerol-3-phosphate O-acyltransferase resulting in the release of 1-acyl-sn-glycerol 3-phosphate (lysophosphatidic acid or LysoPA). The resulting compound reacts with an acyl-CoA via lysophosphatidate acyltransferase, resulting in the release of a phosphatidic acid (PA or 1,2-diacyl-sn-glycerol 3-phosphate). Phosphatidic acid is transported to the mitochondrial outer membrane. Once in, it gets transported into the mitochondrial inner membrane. The phosphatidic acid reacts with cytidine triphosphate through a phosphatidate cytidyltransferase resulting in the release of a CDP-diacylglycerol (CDP-DG). The resulting compound reacts with a glycerol 3-phosphate through a CDP-diacylglycerol-glycerol-3-phosphate 3-phosphatidyltransferase resulting in the release of cytidine monophosphate and phosphatidylglycerophosphate (PGP). PGP reacts with phosphatidylglycerophosphatase GEP4 resulting in the release of phosphatidylglycerol (PG). PG reacts with a CDP-DG through a cardiolipin synthase resulting in the release of CL and cytidine monophosphate. Cardiolipin remodelling begins with the removal of an acyl chain to form 1-monolysocardiolipin (1-MLCL) via the lipase Cld1p. This is followed by the enzyme Taz1p transferring an acyl chain from a phospholipid (e.g. phosphatidylcholine) to reform cardiolipin.

## Steps
1. Hydrogen Ion + Glycerone phosphate + NADPH => NADP + Glycerol 3-phosphate
2. (2E)-Hexadecenoyl-CoA + Glycerol 3-phosphate => Coenzyme A + 1-palmitoylglycerol 3-phosphate; enzyme: Glycerol-3-phosphate O-acyltransferase (GPT2, SCT1)
3. Palmityl-CoA + 1-palmitoylglycerol 3-phosphate => Coenzyme A + PA(14:1(11Z)/18:1(9Z)); enzyme: oleoyl-CoA: lysophosphatidate acyltransferase (LOA1, ALE1, TGL4, SLC1, TGL5)
4. Transport: PA(14:1(11Z)/18:1(9Z)) [Endoplasmic Reticulum] => PA(14:1(11Z)/18:1(9Z)) [Mitochondrial Outer Membrane]; transporter: ERMES COMPLEX (MMM1, MDM12, MDM10, MDM34)
5. Transport: PA(14:1(11Z)/18:1(9Z)) [Mitochondrial Outer Membrane] => PA(14:1(11Z)/18:1(9Z)) [Inner Membrane]; transporter: Ups1/Mdm35p heterodimer (UPS1, MDM35)
6. Cytidine triphosphate + Hydrogen Ion + PA(14:1(11Z)/18:1(9Z)) => Pyrophosphate + CDP-DG(14:1(11Z)/18:1(9Z)); enzyme: Phosphatidate cytidylyltransferase (CDS1, TAM41); EC 2.7.7.41
7. CDP-DG(14:1(11Z)/18:1(9Z)) + Glycerol 3-phosphate => Cytidine monophosphate + Hydrogen Ion + PGP(14:1(11Z)/18:1(9Z)); enzyme: CDP-diacylglycerol--glycerol-3-phosphate 3-phosphatidyltransferase (PGS1); EC 2.7.8.5
8. Water + PGP(14:1(11Z)/18:1(9Z)) => PG(14:1(11Z)/18:1(9Z)) + Phosphate; enzyme: Phosphatidylglycerophosphatase GEP4, mitochondrial (GEP4); EC 3.1.3.27
9. CDP-DG(18:1(9Z)/22:1(9Z)) + PG(14:1(11Z)/18:1(9Z)) => Cytidine monophosphate + Hydrogen Ion + CL(14:1(11Z)/18:1(9Z)/18:1(9Z)/22:1(9Z)); enzyme: Cardiolipin synthase (CMP-forming) (CRD1); EC 2.7.8.41
10. CL(14:1(11Z)/18:1(9Z)/18:1(9Z)/22:1(9Z)) => CL(14:1(11Z)/18:1(9Z)/18:1(9Z)/22:1(9Z)) (the change is not specified)
11. CL(14:1(11Z)/18:1(9Z)/18:1(9Z)/22:1(9Z)) => 1-MLCL(0:0/16:0/16:0/16:0); enzyme: lipase Cldp1 (CENPK1137D_3078)
12. 1-MLCL(0:0/16:0/16:0/16:0) => 2-MLCL(16:0/16:0/16:0/0:0)
13. 2-MLCL(16:0/16:0/16:0/0:0) => 2-MLCL(16:0/16:0/16:0/0:0) (the change is not specified)
14. 2-MLCL(16:0/16:0/16:0/0:0) => CL(14:1(11Z)/18:1(9Z)/18:1(9Z)/22:1(9Z)); enzyme: transacylase Taz1p (CENPK1137D_1833)

## Proteins
Glycerol-3-phosphate O-acyltransferase 2 (GPT2, P36148); Glycerol-3-phosphate O-acyltransferase 1 (SCT1, P32784); acyl-CoA:lyso-phospholipid acyltransferase (ALE1, Q08548); Probable 1-acyl-sn-glycerol-3-phosphate acyltransferase (SLC1, P33333); Lipase 4 (TGL4, P36165); Lysophosphatidic acid:oleoyl-CoA acyltransferase 1 (LOA1, Q06508); Lipase 5 (TGL5, Q12043); CDP-diacylglycerol--glycerol-3-phosphate 3-phosphatidyltransferase (PGS1, P25578); Phosphatidate cytidylyltransferase, mitochondrial (TAM41, P53230); Phosphatidylglycerophosphatase GEP4, mitochondrial (GEP4, P38812); Protein UPS1, mitochondrial (UPS1, Q05776); Mitochondrial distribution and morphology protein 34 (MDM34, P53083); Phosphatidate cytidylyltransferase (CDS1, P38221); Mitochondrial distribution and morphology protein 35 (MDM35, O60200); Maintenance of mitochondrial morphology protein 1 (MMM1, P41800); Mitochondrial distribution and morphology protein 10 (MDM10, P18409); Mitochondrial distribution and morphology protein 12 (MDM12, Q92328); Cardiolipin synthase (CMP-forming) (CRD1, Q07560); lipase Cldp1 (CENPK1137D_3078, N1P9W4); transacylase Taz1p (CENPK1137D_1833, N1NWI7)

## Metabolites
(2E)-Hexadecenoyl-CoA; 1-MLCL(0:0/16:0/16:0/16:0); 1-palmitoylglycerol 3-phosphate; 2-MLCL(16:0/16:0/16:0/0:0); CDP-DG(14:1(11Z)/18:1(9Z)); CDP-DG(18:1(9Z)/22:1(9Z)); CL(14:1(11Z)/18:1(9Z)/18:1(9Z)/22:1(9Z)); Coenzyme A; Cytidine monophosphate; Cytidine triphosphate; Glycerol 3-phosphate; Glycerone phosphate; Hydrogen Ion; NADP; NADPH; PA(14:1(11Z)/18:1(9Z)); PG(14:1(11Z)/18:1(9Z)); PGP(14:1(11Z)/18:1(9Z)); Palmityl-CoA; Phosphate; Pyrophosphate; Water